Lipids in an organism or community that the file does not name
Subsystem of iNaus (maureencarey/paradigm), a genome-scale metabolic model of an organism or community that the file does not name. It holds 13 reactions.
The model file names no subsystems; reactions are grouped by the subsystem or pathway that their identifiers have in BiGG, VMH, KEGG or MetaCyc, so a group may be only a fragment of its pathway.

1. Fatty acid  CoA ligase  Iso C140 (FACOAL140_ISO)
   ATP + CoA + Fatty acid (Iso-C14:0) → AMP + Iso C140 CoA + Diphosphate  (cytoplasm)

2. Fatty acid  CoA ligase  anteiso C150 (FACOAL150_anteiso)
   ATP + CoA + Fatty acid (Anteiso-C15:0) → AMP + Anteiso C150 CoA + Diphosphate  (cytoplasm)

3. Fatty acid  CoA ligase  Iso C160 (FACOAL160_ISO)
   ATP + CoA + Fatty acid (iso-C16:0) → AMP + Iso C160 CoA + Diphosphate  (cytoplasm)

4. Fatty acid  CoA ligase  Iso C170 (FACOAL170_ISO)
   ATP + CoA + Fatty acid (Iso-C17:0) → AMP + Iso C170 CoA + Diphosphate  (cytoplasm)

5. Fatty acid  CoA ligase  anteiso C170 (FACOAL170_anteiso)
   ATP + CoA + Fatty acid (Anteiso-C17:0) → AMP + Anteiso C170 CoA + Diphosphate  (cytoplasm)

6. Phosphatidate cytidylyltransferase (PHCYT_BS)
   0.01 1 2 diacyl sn glycerol 3 phosphate + CTP + H+ → 0.01 CDPdiacylglycerol B subtilis + Diphosphate  (cytoplasm)

7. Fatty acid  CoA ligase  anteiso C171 (FACOAL171_anteiso)
   ATP + CoA + Fatty acid (Anteiso-C17:1) → AMP + Anteiso C171 CoA + Diphosphate  (cytoplasm)

8. Fatty acid  CoA ligase  Iso C161 (FACOAL161_ISO)
   ATP + CoA + Fatty acid (Iso-C16:1) → AMP + Iso C161 CoA + Diphosphate  (cytoplasm)

9. Fatty acid  CoA ligase  Iso C150 (FACOAL150_ISO)
   ATP + CoA + Fatty acid (Iso-C15:0) → AMP + Iso C150 CoA + Diphosphate  (cytoplasm)

10. Fatty acid  CoA ligase  Iso C171 (FACOAL171_ISO)
   ATP + CoA + Fatty acid (Iso-C17:1) → AMP + Iso C171 CoA + Diphosphate  (cytoplasm)

11. 3 hydroxyacyl CoA dehydratase  3 hydroxydodecanoyl CoA (ECOAH5_1), EC 4.2.1.17, 4.2.1.74
   (S)-3-Hydroxydodecanoyl-CoA → H2O + Trans Dodec 2 enoyl CoA  (cytoplasm)

12. Acetyl CoA C acyltransferase  dodecanoyl CoA (ACACT6r_1)
   Acetyl-CoA + Dodecanoyl CoA n C120CoA → 3-Oxotetradecanoyl-CoA + CoA  (cytoplasm)

13. Acyl CoA dehydrogenase  dodecanoyl CoA (ACOAD5_1)
   Dodecanoyl CoA n C120CoA + NAD+ → H+ + NADH + Trans Dodec 2 enoyl CoA  (cytoplasm)